A KEGG organism pathway
Organism: Usitatibacter rugosus (Prokaryotes > Bacteria > Betaproteobacteria > Usitatibacter) (part 1 of 2)
Derived from the reference map by orthology, which does not show that the pathway is active here.

Reaction sequence 1:
(1) L-Glutamate => L-Glutamyl-tRNA(Glu). tRNA(Glu) + L-Glutamate + ATP <=> L-Glutamyl-tRNA(Glu) + Diphosphate + AMP (R05578, EC 6.1.1.17). Catalysed by glutamyl-tRNA synthetase: gltX (DSM104443_01701).
(2) L-Glutamyl-tRNA(Glu) => (S)-4-Amino-5-oxopentanoate. L-Glutamyl-tRNA(Glu) + NADPH + H+ <=> (S)-4-Amino-5-oxopentanoate + tRNA(Glu) + NADP+ (R04109, EC 1.2.1.70). Catalysed by glutamyl-tRNA reductase: hemA (DSM104443_00343).
(3) (S)-4-Amino-5-oxopentanoate => 5-Aminolevulinate. 5-Aminolevulinate <=> (S)-4-Amino-5-oxopentanoate (R02272, EC 5.4.3.8). Catalysed by glutamate-1-semialdehyde 2,1-aminomutase: hemL (DSM104443_00036).
(4) 5-Aminolevulinate => Porphobilinogen. 2 5-Aminolevulinate <=> Porphobilinogen + 2 H2O (R00036, EC 4.2.1.24). Catalysed by porphobilinogen synthase: hemB (DSM104443_00032).
(5) Porphobilinogen => Hydroxymethylbilane. 4 Porphobilinogen + H2O <=> Hydroxymethylbilane + 4 Ammonia (R00084, EC 2.5.1.61). Catalysed by hydroxymethylbilane synthase: hemC (DSM104443_04211).
(6) Hydroxymethylbilane => Uroporphyrinogen III. Hydroxymethylbilane <=> Uroporphyrinogen III + H2O (R03165, EC 4.2.1.75). Catalysed by uroporphyrinogen-III synthase: DSM104443_04212.
(7) Uroporphyrinogen III => Coproporphyrinogen III. Uroporphyrinogen III <=> Coproporphyrinogen III + 4 CO2 (R03197, EC 4.1.1.37). Catalysed by uroporphyrinogen decarboxylase: hemE (DSM104443_04242).
(8) Coproporphyrinogen III => Protoporphyrinogen IX. Coproporphyrinogen III + Oxygen <=> Protoporphyrinogen IX + 2 CO2 + 2 H2O (R03220, EC 1.3.3.3). Catalysed by coproporphyrinogen III oxidase: hemF (DSM104443_00185).
(9) Protoporphyrinogen IX => Protoporphyrin. Protoporphyrinogen IX + 3 Acceptor <=> Protoporphyrin + 3 Reduced acceptor (R12605, EC 1.3.99.-). Catalysed by protoporphyrinogen IX oxidase: DSM104443_04074.
(10) Protoporphyrin => Heme. Protoporphyrin + Fe2+ <=> Heme + 2 H+ (R00310, EC 4.98.1.1). Catalysed by protoporphyrin/coproporphyrin ferrochelatase: hemH (DSM104443_01603).

Reaction sequence 2:
(1) Malonyl-[acyl-carrier protein] => Malonyl-[acp] methyl ester. S-Adenosyl-L-methionine + Malonyl-[acyl-carrier protein] <=> S-Adenosyl-L-homocysteine + Malonyl-[acp] methyl ester (R09543, EC 2.1.1.197). Catalysed by malonyl-CoA O-methyltransferase: bioC (DSM104443_00709).
(2) Malonyl-[acp] methyl ester => 3-Ketoglutaryl-[acp] methyl ester. Malonyl-[acp] methyl ester + Malonyl-[acyl-carrier protein] <=> 3-Ketoglutaryl-[acp] methyl ester + CO2 + Acyl-carrier protein (R10115, EC 2.3.1.179, 2.3.1.41). Catalysed by 3-oxoacyl-[acyl-carrier-protein] synthase I: DSM104443_02853; 3-oxoacyl-[acyl-carrier-protein] synthase II: fabF (DSM104443_02194).
(3) 3-Ketoglutaryl-[acp] methyl ester => 3-Hydroxyglutaryl-[acp] methyl ester. 3-Ketoglutaryl-[acp] methyl ester + NADPH + H+ <=> 3-Hydroxyglutaryl-[acp] methyl ester + NADP+ (R10116, EC 1.1.1.100). Catalysed by 3-oxoacyl-[acyl-carrier protein] reductase: DSM104443_01095, fabG_1 (DSM104443_01195), fabG_2 (DSM104443_02196).
(4) 3-Hydroxyglutaryl-[acp] methyl ester => Enoylglutaryl-[acp] methyl ester. 3-Hydroxyglutaryl-[acp] methyl ester <=> Enoylglutaryl-[acp] methyl ester + H2O (R10117, EC 4.2.1.59). Catalysed by 3-hydroxyacyl-[acyl-carrier-protein] dehydratase: fabZ (DSM104443_01041).
(5) Enoylglutaryl-[acp] methyl ester => Glutaryl-[acp] methyl ester. Enoylglutaryl-[acp] methyl ester + NADPH + H+ <=> Glutaryl-[acp] methyl ester + NADP+ (R10118, EC 1.3.1.10). Catalysed by enoyl-[acyl-carrier protein] reductase I: fabI (DSM104443_02745).
(6) Glutaryl-[acp] methyl ester => 3-Ketopimeloyl-[acp] methyl ester. Glutaryl-[acp] methyl ester + Malonyl-[acyl-carrier protein] <=> 3-Ketopimeloyl-[acp] methyl ester + CO2 + Acyl-carrier protein (R10119, EC 2.3.1.179, 2.3.1.41). Catalysed by 3-oxoacyl-[acyl-carrier-protein] synthase I: DSM104443_02853; 3-oxoacyl-[acyl-carrier-protein] synthase II: fabF.
(7) 3-Ketopimeloyl-[acp] methyl ester => 3-Hydroxypimeloyl-[acp] methyl ester. 3-Ketopimeloyl-[acp] methyl ester + NADPH + H+ <=> 3-Hydroxypimeloyl-[acp] methyl ester + NADP+ (R10120, EC 1.1.1.100). Catalysed by 3-oxoacyl-[acyl-carrier protein] reductase: DSM104443_01095, fabG_1, fabG_2.
(8) 3-Hydroxypimeloyl-[acp] methyl ester => Enoylpimeloyl-[acp] methyl ester. 3-Hydroxypimeloyl-[acp] methyl ester <=> Enoylpimeloyl-[acp] methyl ester + H2O (R10121, EC 4.2.1.59). Catalysed by 3-hydroxyacyl-[acyl-carrier-protein] dehydratase: fabZ.
(9) Enoylpimeloyl-[acp] methyl ester => Pimeloyl-[acyl-carrier protein] methyl ester. Enoylpimeloyl-[acp] methyl ester + NADPH + H+ <=> Pimeloyl-[acyl-carrier protein] methyl ester + NADP+ (R10122, EC 1.3.1.10). Catalysed by enoyl-[acyl-carrier protein] reductase I: fabI.
(10) Pimeloyl-[acyl-carrier protein] methyl ester => Pimeloyl-[acyl-carrier protein]. Pimeloyl-[acyl-carrier protein] methyl ester + H2O <=> Pimeloyl-[acyl-carrier protein] + Methanol (R09725, EC 3.1.1.85). Catalysed by pimeloyl-[acyl-carrier protein] methyl ester esterase: bioH (DSM104443_00710).

Reaction sequence 3 (genes listed for only part of it):
(1) GTP => Formamidopyrimidine nucleoside triphosphate. GTP + H2O <=> Formamidopyrimidine nucleoside triphosphate (R00428, EC 3.5.4.16). Catalysed by GTP cyclohydrolase IA: folE (DSM104443_02226); GTP cyclohydrolase IB: folE2 (DSM104443_03706).
(2) Formamidopyrimidine nucleoside triphosphate => 2,5-Diaminopyrimidine nucleoside triphosphate. Formamidopyrimidine nucleoside triphosphate + H2O <=> 2,5-Diaminopyrimidine nucleoside triphosphate + Formate (R05046, EC 3.5.4.16). Catalysed by GTP cyclohydrolase IA: folE; GTP cyclohydrolase IB: folE2.
(3) 2,5-Diaminopyrimidine nucleoside triphosphate <=> 2,5-Diamino-6-(5'-triphosphoryl-3',4'-trihydroxy-2'-oxopentyl)-amino-4-oxopyrimidine (R05048, EC 3.5.4.16). Catalysed by GTP cyclohydrolase IA: folE; GTP cyclohydrolase IB: folE2.
(4) 2,5-Diamino-6-(5'-triphosphoryl-3',4'-trihydroxy-2'-oxopentyl)-amino-4-oxopyrimidine => 7,8-Dihydroneopterin 3'-triphosphate. 7,8-Dihydroneopterin 3'-triphosphate + H2O <=> 2,5-Diamino-6-(5'-triphosphoryl-3',4'-trihydroxy-2'-oxopentyl)-amino-4-oxopyrimidine (R04639, EC 3.5.4.16). Catalysed by GTP cyclohydrolase IA: folE; GTP cyclohydrolase IB: folE2.
(5) 7,8-Dihydroneopterin 3'-triphosphate => Dihydroneopterin phosphate. 7,8-Dihydroneopterin 3'-triphosphate + H2O <=> Dihydroneopterin phosphate + Diphosphate (R04638, EC 3.6.1.67). Catalysed by dihydroneopterin triphosphate diphosphatase: nudB (DSM104443_03602).
(6) Dihydroneopterin phosphate => 7,8-Dihydroneopterin. Reaction R04621. No gene is listed for this step.
Alternative to steps 5-6: 7,8-Dihydroneopterin 3'-triphosphate => 7,8-Dihydroneopterin. 7,8-Dihydroneopterin 3'-triphosphate + 3 H2O <=> 7,8-Dihydroneopterin + 3 Orthophosphate (R04620, EC 3.1.3.1). Catalysed by alkaline phosphatase D: DSM104443_01237, phoD (DSM104443_02964).
(7) 7,8-Dihydroneopterin => 6-(Hydroxymethyl)-7,8-dihydropterin. 7,8-Dihydroneopterin <=> Glycolaldehyde + 6-(Hydroxymethyl)-7,8-dihydropterin (R03504, EC 4.1.2.25). Catalysed by 7,8-dihydroneopterin aldolase/epimerase/oxygenase: folB (DSM104443_03876).
(8) 6-(Hydroxymethyl)-7,8-dihydropterin => 6-Hydroxymethyl-7,8-dihydropterin diphosphate. ATP + 6-(Hydroxymethyl)-7,8-dihydropterin <=> AMP + 6-Hydroxymethyl-7,8-dihydropterin diphosphate (R03503, EC 2.7.6.3). Catalysed by 2-amino-4-hydroxy-6-hydroxymethyldihydropteridine diphosphokinase: folK (DSM104443_00862).
(9) From the product of step 7: 6-(Hydroxymethyl)-7,8-dihydropterin => Dihydropteroate. 6-(Hydroxymethyl)-7,8-dihydropterin + 4-Aminobenzoate <=> Dihydropteroate + H2O (R03066, EC 2.5.1.15). Catalysed by dihydropteroate synthase: folP (DSM104443_03413).
(10) From the product of step 8: 6-Hydroxymethyl-7,8-dihydropterin diphosphate => Dihydropteroate. 6-Hydroxymethyl-7,8-dihydropterin diphosphate + 4-Aminobenzoate <=> Diphosphate + Dihydropteroate (R03067, EC 2.5.1.15). Catalysed by dihydropteroate synthase: folP.
(11) Dihydropteroate => Dihydrofolate. ATP + Dihydropteroate + L-Glutamate <=> ADP + Orthophosphate + Dihydrofolate (R02237, EC 6.3.2.12, 6.3.2.17). Catalysed by dihydrofolate synthase / folylpolyglutamate synthase: folC (DSM104443_01585).
(12) Dihydrofolate <=> Tetrahydrofolate. Tetrahydrofolate + NAD+ <=> Dihydrofolate + NADH + H+ (R00936, EC 1.5.1.3). Catalysed by dihydrofolate reductase: dhfrIII (DSM104443_01366). Alternatively: Tetrahydrofolate + NADP+ <=> Dihydrofolate + NADPH + H+ (R00939, EC 1.5.1.3). Catalysed by dihydrofolate reductase: dhfrIII.

Reaction sequence 4:
(1) UMP <=> UDP. ATP + UMP <=> ADP + UDP (R00158, EC 2.7.4.22). Catalysed by uridylate kinase: pyrH (DSM104443_01032).
(2) UDP <=> UTP. ATP + UDP <=> ADP + UTP (R00156, EC 2.7.4.6). Catalysed by nucleoside-diphosphate kinase: ndk (DSM104443_02834).
(3) UTP => CTP. ATP + UTP + Ammonia <=> ADP + Orthophosphate + CTP (R00571, EC 6.3.4.2). Catalysed by CTP synthase: pyrG (DSM104443_03353). Alternatively: ATP + UTP + L-Glutamine + H2O <=> ADP + Orthophosphate + CTP + L-Glutamate (R00573, EC 6.3.4.2). Catalysed by CTP synthase: pyrG.
(4) CTP <=> CDP. ATP + CDP <=> ADP + CTP (R00570, EC 2.7.4.6). Catalysed by nucleoside-diphosphate kinase: ndk.

Reaction sequence 5:
(1) L-Aspartate => Iminoaspartate. L-Aspartate + Oxygen <=> Iminoaspartate + Hydrogen peroxide (R00481, EC 1.4.3.16). Catalysed by L-aspartate oxidase: nadB (DSM104443_02388).
(2) Iminoaspartate => Quinolinate. Quinolinate + 2 H2O + Orthophosphate <=> Iminoaspartate + Glycerone phosphate (R04292, EC 2.5.1.72). Catalysed by quinolinate synthase: nadA (DSM104443_00858).
(3) Quinolinate => Nicotinate D-ribonucleotide. Nicotinate D-ribonucleotide + Diphosphate + CO2 <=> Quinolinate + 5-Phospho-alpha-D-ribose 1-diphosphate (R03348, EC 2.4.2.19). Catalysed by nicotinate-nucleotide pyrophosphorylase (carboxylating): nadC (DSM104443_02447).
(4) Nicotinate D-ribonucleotide => Deamino-NAD+. ATP + Nicotinate D-ribonucleotide <=> Diphosphate + Deamino-NAD+ (R03005, EC 2.7.7.18). Catalysed by nicotinate-nucleotide adenylyltransferase: nadD (DSM104443_00145).
(5) Deamino-NAD+ => NAD+. ATP + Deamino-NAD+ + L-Glutamine + H2O <=> AMP + Diphosphate + NAD+ + L-Glutamate (R00257, EC 6.3.5.1). Catalysed by NAD+ synthase (glutamine-hydrolysing): nadE (DSM104443_02622).

Reaction sequence 6:
(1) Pantothenate => D-4'-Phosphopantothenate. ATP + Pantothenate <=> ADP + D-4'-Phosphopantothenate (R03018, EC 2.7.1.33). Catalysed by type III pantothenate kinase: coaX (DSM104443_00631).
(2) D-4'-Phosphopantothenate => (R)-4'-Phosphopantothenoyl-L-cysteine. CTP + D-4'-Phosphopantothenate + L-Cysteine <=> CMP + Diphosphate + (R)-4'-Phosphopantothenoyl-L-cysteine (R04231, EC 6.3.2.5). Catalysed by phosphopantothenoylcysteine decarboxylase / phosphopantothenate---cysteine ligase: coaBC (DSM104443_00842).
(3) (R)-4'-Phosphopantothenoyl-L-cysteine => Pantetheine 4'-phosphate. (R)-4'-Phosphopantothenoyl-L-cysteine <=> Pantetheine 4'-phosphate + CO2 (R03269, EC 4.1.1.36). Catalysed by phosphopantothenoylcysteine decarboxylase / phosphopantothenate---cysteine ligase: coaBC.
(4) Pantetheine 4'-phosphate => Dephospho-CoA. ATP + Pantetheine 4'-phosphate <=> Diphosphate + Dephospho-CoA (R03035, EC 2.7.7.3). Catalysed by pantetheine-phosphate adenylyltransferase: coaD (DSM104443_00368).
(5) Dephospho-CoA => CoA. ATP + Dephospho-CoA <=> ADP + CoA (R00130, EC 2.7.1.24). Catalysed by dephospho-CoA kinase: coaE (DSM104443_00348).

Reaction sequence 7:
(1) Pimeloyl-[acyl-carrier protein] => 8-Amino-7-oxononanoate. Pimeloyl-[acyl-carrier protein] + L-Alanine <=> 8-Amino-7-oxononanoate + Acyl-carrier protein + CO2 (R10124, EC 2.3.1.47). Catalysed by 8-amino-7-oxononanoate synthase: bioF (DSM104443_00711).
(2) New starting compound: Pimeloyl-CoA => 8-Amino-7-oxononanoate. Pimeloyl-CoA + L-Alanine <=> 8-Amino-7-oxononanoate + CoA + CO2 (R03210, EC 2.3.1.47). Catalysed by 8-amino-7-oxononanoate synthase: bioF.
(3) 8-Amino-7-oxononanoate => 7,8-Diaminononanoate. S-Adenosyl-L-methionine + 8-Amino-7-oxononanoate <=> S-Adenosyl-4-methylthio-2-oxobutanoate + 7,8-Diaminononanoate (R03231, EC 2.6.1.62). Catalysed by adenosylmethionine---8-amino-7-oxononanoate aminotransferase: bioA (DSM104443_04065).
(4) 7,8-Diaminononanoate => Dethiobiotin. ATP + 7,8-Diaminononanoate + CO2 <=> ADP + Orthophosphate + Dethiobiotin (R03182, EC 6.3.3.3). Catalysed by dethiobiotin synthetase: bioD1 (DSM104443_00708).
(5) Dethiobiotin => Biotin. Dethiobiotin + Sulfur donor + 2 S-Adenosyl-L-methionine + 2 e- + 2 H+ <=> Biotin + 2 L-Methionine + 2 5'-Deoxyadenosine (R01078, EC 2.8.1.6). Catalysed by biotin synthase: bioB (DSM104443_00712).

Reaction sequence 8:
(1) GTP => (8S)-3',8-Cyclo-7,8-dihydroguanosine 5'-triphosphate. GTP + S-Adenosyl-L-methionine + Reduced acceptor <=> (8S)-3',8-Cyclo-7,8-dihydroguanosine 5'-triphosphate + 5'-Deoxyadenosine + L-Methionine + Acceptor (R09394, EC 4.1.99.22). Catalysed by GTP 3',8-cyclase: moaA_2 (DSM104443_02678).
(2) (8S)-3',8-Cyclo-7,8-dihydroguanosine 5'-triphosphate => Precursor Z. (8S)-3',8-Cyclo-7,8-dihydroguanosine 5'-triphosphate + H2O <=> Precursor Z + Diphosphate (R11372, EC 4.6.1.17). Catalysed by cyclic pyranopterin monophosphate synthase: moaC (DSM104443_01473).
(3) Precursor Z => Molybdopterin. Precursor Z + 2 Thiocarboxy-[sulfur-carrier protein] <=> Molybdopterin + 2 Sulfur-carrier protein (R09395, EC 2.8.1.12). Catalysed by molybdopterin synthase catalytic subunit: moaE (DSM104443_02054).
(4) Molybdopterin => Adenylated molybdopterin. ATP + Molybdopterin <=> Diphosphate + Adenylated molybdopterin (R09726, EC 2.7.7.75). Catalysed by molybdopterin adenylyltransferase: mog (DSM104443_01610).
(5) Adenylated molybdopterin => Molybdoenzyme molybdenum cofactor. Adenylated molybdopterin + Molybdate <=> Molybdoenzyme molybdenum cofactor + AMP + H2O (R09735, EC 2.10.1.1). Catalysed by molybdopterin molybdotransferase: moeA (DSM104443_02682).

Reaction sequence 9:
(1) IMP => N6-(1,2-Dicarboxyethyl)-AMP. GTP + IMP + L-Aspartate <=> GDP + Orthophosphate + N6-(1,2-Dicarboxyethyl)-AMP (R01135, EC 6.3.4.4). Catalysed by adenylosuccinate synthase: purA (DSM104443_02819).
(2) N6-(1,2-Dicarboxyethyl)-AMP => AMP. N6-(1,2-Dicarboxyethyl)-AMP <=> Fumarate + AMP (R01083, EC 4.3.2.2). Catalysed by adenylosuccinate lyase: purB (DSM104443_01335).
(3) AMP => ADP. ATP + AMP <=> 2 ADP (R00127, EC 2.7.4.3). Catalysed by adenylate kinase: adk (DSM104443_03255).
(4) ADP => ATP. ATP + NDP <=> ADP + Nucleoside triphosphate (R00331, EC 2.7.4.6). Catalysed by nucleoside-diphosphate kinase: ndk.

Reaction sequence 10:
(1) Tetrahydrofolate => 5,10-Methylenetetrahydrofolate. 5,10-Methylenetetrahydrofolate + Glycine + H2O <=> Tetrahydrofolate + L-Serine (R00945, EC 2.1.2.1). Catalysed by glycine hydroxymethyltransferase: glyA_1 (DSM104443_01620), glyA_2 (DSM104443_02600).
(2) 5,10-Methylenetetrahydrofolate <=> 5,10-Methenyltetrahydrofolate. 5,10-Methylenetetrahydrofolate + NADP+ <=> 5,10-Methenyltetrahydrofolate + NADPH (R01220, EC 1.5.1.5). Catalysed by methylenetetrahydrofolate dehydrogenase (NADP+) / methenyltetrahydrofolate cyclohydrolase: folD (DSM104443_01858).
(3) 5,10-Methenyltetrahydrofolate <=> 10-Formyltetrahydrofolate. 5,10-Methenyltetrahydrofolate + H2O <=> 10-Formyltetrahydrofolate + H+ (R01655, EC 3.5.4.9). Catalysed by methylenetetrahydrofolate dehydrogenase (NADP+) / methenyltetrahydrofolate cyclohydrolase: folD.
(4) 10-Formyltetrahydrofolate => Tetrahydrofolate. Tetrahydrofolate + Formate + ATP <=> ADP + Orthophosphate + 10-Formyltetrahydrofolate (R00943, EC 6.3.4.3). Catalysed by formate--tetrahydrofolate ligase: fhs (DSM104443_00792).

Reaction sequence 11:
(1) Octanoyl-[acp] => [Lipoyl-carrier protein E2]-N6-octanoyl-L-lysine. Octanoyl-[acp] + Lipoyl-carrier protein E2 <=> [Lipoyl-carrier protein E2]-N6-octanoyl-L-lysine + Acyl-carrier protein (R12427, EC 2.3.1.181). Catalysed by lipoyl(octanoyl) transferase: lipB (DSM104443_04160).
(2) [Lipoyl-carrier protein E2]-N6-octanoyl-L-lysine => Enzyme N6-(dihydrolipoyl)lysine. [Lipoyl-carrier protein E2]-N6-octanoyl-L-lysine + [Fe-S] cluster scaffold protein carrying a [4Fe-4S]2+ cluster + 2 S-Adenosyl-L-methionine + 2 Reduced [2Fe-2S] ferredoxin + 8 H+ <=> Enzyme N6-(dihydrolipoyl)lysine + [Fe-S] cluster scaffold protein + 2 Hydrogen sulfide + 4 Fe2+ + 2 L-Methionine + 2 5'-Deoxyadenosine + 2 Oxidized [2Fe-2S] ferredoxin (R12423, EC 2.8.1.8). Catalysed by lipoyl synthase: lipA (DSM104443_04161).
(3) From the substrate of step 1: Octanoyl-[acp] => [Glycine cleavage system H]-N6-octanoyl-L-lysine. Octanoyl-[acp] + Glycine cleavage system H <=> [Glycine cleavage system H]-N6-octanoyl-L-lysine + Acyl-carrier protein (R12428, EC 2.3.1.181). Catalysed by lipoyl(octanoyl) transferase: lipB.
(4) [Glycine cleavage system H]-N6-octanoyl-L-lysine => Dihydrolipoylprotein. [Glycine cleavage system H]-N6-octanoyl-L-lysine + [Fe-S] cluster scaffold protein carrying a [4Fe-4S]2+ cluster + 2 S-Adenosyl-L-methionine + 2 Reduced [2Fe-2S] ferredoxin + 8 H+ <=> Dihydrolipoylprotein + [Fe-S] cluster scaffold protein + 2 Hydrogen sulfide + 4 Fe2+ + 2 L-Methionine + 2 5'-Deoxyadenosine + 2 Oxidized [2Fe-2S] ferredoxin (R12424, EC 2.8.1.8). Catalysed by lipoyl synthase: lipA.

Reaction sequence 12:
(1) L-Glutamate => gamma-L-Glutamyl-L-cysteine. ATP + L-Glutamate + L-Cysteine <=> ADP + Orthophosphate + gamma-L-Glutamyl-L-cysteine (R00894, EC 6.3.2.2). Catalysed by glutamate---cysteine ligase: DSM104443_04204.
(2) gamma-L-Glutamyl-L-cysteine => Glutathione. ATP + gamma-L-Glutamyl-L-cysteine + Glycine <=> ADP + Orthophosphate + Glutathione (R00497, EC 6.3.2.3). Catalysed by glutathione synthase: gshB (DSM104443_04205).

Reaction sequence 13 (genes listed for only part of it):
(1) GTP => 2,5-Diamino-6-(5-phospho-D-ribosylamino)pyrimidin-4(3H)-one. GTP + 4 H2O <=> Formate + 2,5-Diamino-6-(5-phospho-D-ribosylamino)pyrimidin-4(3H)-one + 2 Orthophosphate (R00425, EC 3.5.4.25). Catalysed by 3,4-dihydroxy 2-butanone 4-phosphate synthase / GTP cyclohydrolase II: ribBA (DSM104443_01625).
(2) 2,5-Diamino-6-(5-phospho-D-ribosylamino)pyrimidin-4(3H)-one => 5-Amino-6-(5'-phosphoribosylamino)uracil. 2,5-Diamino-6-(5-phospho-D-ribosylamino)pyrimidin-4(3H)-one + H2O <=> 5-Amino-6-(5'-phosphoribosylamino)uracil + Ammonia (R03459, EC 3.5.4.26). Catalysed by diaminohydroxyphosphoribosylaminopyrimidine deaminase / 5-amino-6-(5-phosphoribosylamino)uracil reductase: ribD (DSM104443_01622).
(3) 5-Amino-6-(5'-phosphoribosylamino)uracil => 5-Amino-6-(5'-phospho-D-ribitylamino)uracil. 5-Amino-6-(5'-phospho-D-ribitylamino)uracil + NADP+ <=> 5-Amino-6-(5'-phosphoribosylamino)uracil + NADPH + H+ (R03458, EC 1.1.1.193). Catalysed by diaminohydroxyphosphoribosylaminopyrimidine deaminase / 5-amino-6-(5-phosphoribosylamino)uracil reductase: ribD.
(4) 5-Amino-6-(5'-phospho-D-ribitylamino)uracil => 5-Amino-6-(1-D-ribitylamino)uracil. Reaction R07280. No gene is listed for this step.
(5) New starting compound: D-Ribulose 5-phosphate => L-3,4-Dihydroxybutan-2-one 4-phosphate. D-Ribulose 5-phosphate <=> L-3,4-Dihydroxybutan-2-one 4-phosphate + Formate (R07281, EC 4.1.99.12). Catalysed by 3,4-dihydroxy 2-butanone 4-phosphate synthase / GTP cyclohydrolase II: ribBA.
(6) 5-Amino-6-(1-D-ribitylamino)uracil + L-3,4-Dihydroxybutan-2-one 4-phosphate => 6,7-Dimethyl-8-(D-ribityl)lumazine. 5-Amino-6-(1-D-ribitylamino)uracil + L-3,4-Dihydroxybutan-2-one 4-phosphate <=> 6,7-Dimethyl-8-(D-ribityl)lumazine + 2 H2O + Orthophosphate (R04457, EC 2.5.1.78). Catalysed by 6,7-dimethyl-8-ribityllumazine synthase: ribH (DSM104443_01626).

This pathway is Biosynthesis of cofactors - Usitatibacter rugosus.
KEGG pathway uru01240
Class: Pathway map
